AGORA2 Enterococcus faecium E1636: Vitamin B2 metabolism
Organism: Enterococcus faecium E1636
4 reactions and 7 genes.

1. Ferroxidase, EC 1.16.3.1
   4 Fe2+ + 4 H+ + O2 → 4 Fe3+ + 2 H2O  (cytosol)
   Genes: EFME1636_RS17615 or EFME1636_RS11245
   MetaNetX MNXR2250

2. GTP diphosphokinase, EC 2.7.6.5
   ATP + GTP → AMP + Guanosine 3-diphosphate 5-triphosphate + H+  (cytosol)
   Genes: EFME1636_RS05415 or (E6A31_RS11775 or EFME1636_RS14330 or yjbM)
   MetaNetX MNXR69192

3. Riboflavin Kinase, EC 2.7.1.26
   ATP + Riboflavin → ADP + FMN + H+  (cytosol)
   Genes: 544875.4.48_17_19.peg
   KEGG R00549; MetaNetX MNXR103429

4. FMN Adenylyltransferase, EC 2.7.7.2
   ATP + FMN + H+ → FAD + Diphosphate  (cytosol)
   Genes: 544875.4.48_17_19.peg
   Rhea 17240; KEGG R00161; MetaNetX MNXR95501

Genes: EFME1636_RS17615, EFME1636_RS11245, 544875.4.48_17_19.peg, EFME1636_RS05415, E6A31_RS11775, EFME1636_RS14330, yjbM